One subsystem of NT5023 (franciscozorrilla/melanie_screen_GEMs), a genome-scale metabolic model of an organism or community that the file does not name: 6 reactions and 1 gene.
The model file names no subsystems; reactions are grouped by the subsystem or pathway that their identifiers have in BiGG, VMH, KEGG or MetaCyc, so a group may be only a fragment of its pathway.

1. 2 Methylprop 2 enoyl CoA  2 Methylbut 2 enoyl CoA, EC 4.2.1.17
   H2O + Trans-2-Methylbut-2-enoyl-CoA <=> (S)-3-Hydroxy-2-methylbutyryl-CoA  (cytosol)

2. 3 hydroxyacyl CoA dehydrogenase  2 Methylacetoacetyl CoA, EC 1.1.1.35
   Nicotinamide adenine dinucleotide + (S)-3-Hydroxy-2-methylbutyryl-CoA <=> H+ + Nicotinamide adenine dinucleotide - reduced + 2-Methyl-3-acetoacetyl-CoA  (cytosol)

3. 2-Methylacetyl-CoA thiolase, EC 2.3.1.9
   Coenzyme A + 2-Methyl-3-acetoacetyl-CoA => Acetyl-CoA + Propanoyl-CoA  (cytosol)

4. 2-oxoisovalerate dehydrogenase (acylating; 4-methyl-2-oxopentaoate), EC 1.2.1.25
   4-Methyl-2-oxopentanoate + Coenzyme A + Nicotinamide adenine dinucleotide => CO2 + Nicotinamide adenine dinucleotide - reduced + Isovaleryl-CoA  (cytosol)
   Genes: LR134354_1_1953

5. 2-oxoisovalerate dehydrogenase (acylating; 3-methyl-2-oxobutanoate), EC 1.2.1.25
   3-Methyl-2-oxobutanoate + Coenzyme A + Nicotinamide adenine dinucleotide => CO2 + Nicotinamide adenine dinucleotide - reduced + Isobutyryl-CoA  (cytosol)
   Genes: LR134354_1_1953

6. 2-oxoisovalerate dehydrogenase (acylating; 3-methyl-2-oxopentanoate), EC 1.2.1.25
   (S)-3-Methyl-2-oxopentanoate + Coenzyme A + Nicotinamide adenine dinucleotide => CO2 + Nicotinamide adenine dinucleotide - reduced + 2-Methylbutanoyl-CoA  (cytosol)
   Genes: LR134354_1_1953

Subsystem: Valine, leucine and isoleucine degradation